Th2_SpecificModel_matlab (HelikarLab/COMO): Transport, peroxisomal
Organism: Homo sapiens
145 reactions and 9 genes.

1. ADPACtx
   Adipic Acid [peroxisome] <-> Adipic Acid [cytoplasm]
   Note: simple diffusion of fatty acids freely across membranes

2. Transport of sebacoyl carnitine into cytosol
   Sebacoyl Carnitine [peroxisome] <-> Sebacoyl Carnitine [cytoplasm]
   Genes: SLC25A20
   Note: acyl carnitines transported by CACT.

3. Transport of Dodecanedioic Acid by Diffusion
   Dodecanedioic Acid [peroxisome] <-> Dodecanedioic Acid [cytoplasm]
   Note: simple diffusion of fatty acids freely across membranes

4. Transport of succinyl carnitine into cytosol
   Succinyl Carnitine [peroxisome] <-> Succinyl Carnitine [cytoplasm]
   Genes: SLC25A20
   Note: acyl carnitines transported by CACT.

5. Transport of adipoyl carnitine into cytosol
   Adipoyl Carnitine [peroxisome] <-> Adipoyl Carnitine [cytoplasm]
   Genes: SLC25A20
   Note: acyl carnitines transported by CACT.

6. Transport of Dodecanedioyl Carnitine into Cytosol
   Dodecanedioyl Carnitine [peroxisome] <-> Dodecanedioyl Carnitine [cytoplasm]
   Genes: SLC25A20
   Note: acyl carnitines transported by CACT.

7. Transport of Hexadecanedioyl Coa
   Hexadecanedioyl Coenzyme A [endoplasmic_reticulum] -> Hexadecanedioyl Coenzyme A [peroxisome]
   Genes: DBI
   Note: required for the production of short chain DC in peroxisomes. Alternatively C16 DC can also be produced from C18DC and other higher DC. Peroxisomes does not contain ACBP, so this reaction is irrerversible

8. Transport into the cytosol from peroxisome (carnitine)
   O-Propanoylcarnitine [peroxisome] -> O-Propanoylcarnitine [cytoplasm]

9. SEBACIDtx
   Sebacicacid [peroxisome] <-> Sebacicacid [cytoplasm]
   Note: simple diffusion of fatty acids freely across membranes

10. SUBEACtx
   Suberic Acid [peroxisome] <-> Suberic Acid [cytoplasm]
   Note: simple diffusion of fatty acids freely across membranes

11. Transport of suberyl carnitine into cytosol
   Suberyl Carnitine [peroxisome] <-> Suberyl Carnitine [cytoplasm]
   Genes: SLC25A20
   Note: acyl carnitines transported by CACT.

12. Transport of 3-Hydroxy-Adipate, Peroxisomal
   3-Hydroxy-Adipate [peroxisome] -> 3-Hydroxy-Adipate [cytoplasm]
   Note: no evidence found for such reaction, but detected in blood and urine (HMDB00345)

13. Transportof 3-Hydroxy-Sebacic Acid, Peroxisomal
   3-Hydroxy-Sebacic Acid [peroxisome] -> 3-Hydroxy-Sebacic Acid [cytoplasm]
   Note: no evidence found for such reaction, but detected in blood and urine (HMDB00350)

14. Transport of 3-Hydoxy-Suberic Acid, Peroxisomal
   3-Hydoxy-Suberic Acid [peroxisome] -> 3-Hydoxy-Suberic Acid [cytoplasm]
   Note: no evidence found for such reaction, but detected in blood and urine (HMDB00325)

15. Transport of 5-Amino-2-Oxopentanoic Acid, Peroxisome
   5-Amino-2-Oxopentanoic Acid [peroxisome] <-> 5-Amino-2-Oxopentanoic Acid [cytoplasm]
   Note: no evidence found for specific transporter

16. Transport of 5-Guanidino-2-Oxopentanoic Acid, Peroxisomal
   5-Guanidino-2-Oxopentanoic Acid [peroxisome] <-> 5-Guanidino-2-Oxopentanoic Acid [cytoplasm]
   Note: No evidence found for such reaction, so diffusion assumed.

17. Acetoacetate transport via diffusion, glyoxysome
   Acetoacetate [cytoplasm] <-> Acetoacetate [peroxisome]
   Note: unknown mechanism NJ

18. Acetaldehyde transport via diffusion, glyoxysome
   Acetaldehyde [peroxisome] <-> Acetaldehyde [cytoplasm]

19. ADP transporter, peroxisomal
   ADP [cytoplasm] <-> ADP [peroxisome]
   Note: most likely NOT physiological - detailed information about the peroxisomal transporters has not yet been achieved - this transport is most likely dependent on a concomitant energy consuming reaction (human ABC peroxisomal transporters: PEX family - check in future for new research articles describing biochemistry and stoichiometry) NJ

20. Fatty acid intracellular transport
   Adrenoyl Coenzyme A [cytoplasm] <-> Adrenoyl Coenzyme A [peroxisome]
   Note: interaction between peroxisomes and ER (some enzymes on the outer membrane) NJ

21. AKG transporter  peroxisome
   2-Oxoglutarate [cytoplasm] <-> 2-Oxoglutarate [peroxisome]
   Note: unknown mechanism NJ

22. Active transport
   2-Oxoglutarate [cytoplasm] + Isocitric Acid [peroxisome] <-> 2-Oxoglutarate [peroxisome] + Isocitric Acid [cytoplasm]

23. HMR_6986
   Isocitric Acid [cytoplasm] <-> Isocitric Acid [peroxisome]

24. r1147
   2-Oxoglutarate [cytoplasm] + Isocitric Acid [mitochondrion] <-> 2-Oxoglutarate [mitochondrion] + Isocitric Acid [cytoplasm]
   Genes: SLC25A1

25. AMP transporter, peroxisome
   AMP [cytoplasm] <-> AMP [peroxisome]
   Note: "diffusion" NJ

26. Fatty acid intracellular transport
   Arachidoyl Coenzyme A [cytoplasm] <-> Arachidoyl Coenzyme A [peroxisome]
   Note: interaction between peroxisomes and ER (some enzymes on the outer membrane) NJ

27. Fatty acid intracellular transport
   Arachidonoyl Coenzyme A [cytoplasm] <-> Arachidonoyl Coenzyme A [peroxisome]
   Note: interaction between peroxisomes and ER (some enzymes on the outer membrane) NJ

28. Transport of D-Arginine, Peroxisome
   D-Arginine [cytoplasm] <-> D-Arginine [peroxisome]
   Note: no evidence found for specific transporter

29. D-aspartate transport, peroxisomal
   D-Aspartate [peroxisome] <-> D-Aspartate [cytoplasm]

30. ATP transporter, peroxisomal
   ATP [cytoplasm] <-> ATP [peroxisome]
   Note: most likely NOT physiological - detailed information about the peroxisomal transporters has not yet been achieved - this transport is most likely dependent on a concomitant energy consuming reaction (human ABC peroxisomal transporters: PEX family - check in future for new research articles describing biochemistry and stoichiometry) NJ

31. Transprot of Taurolithocholate, Peroxisomal
   Taurolithocholate [cytoplasm] <-> Taurolithocholate [peroxisome]

32. Transport of Lithocholate, Intracellular
   Lithocholate [peroxisome] <-> Lithocholate [cytoplasm]
   Note: no evidence for such reaction,diffusion is assumed.

33. Fatty acid intracellular transport
   Cervonyl Coenzyme A [cytoplasm] <-> Cervonyl Coenzyme A [peroxisome]
   Note: interaction between peroxisomes and ER (some enzymes on the outer membrane) NJ

34. C2tcx
   O-Acetylcarnitine [peroxisome] <-> O-Acetylcarnitine [cytoplasm]
   Genes: SLC25A20

35. Transport of dimethylnonanoylcarnitine from peroxisomes to cytosol
   4,8-Dimethylnonanoyl Carnitine [peroxisome] <-> 4,8-Dimethylnonanoyl Carnitine [cytoplasm]
   Genes: SLC25A20
   Note: mentioned in recon1 as SCP22x.  CACT activity has been reported in peroxisomes and they mediate transfer of acylcarnitine from peroxisomes to cytosol and then furher uptake into mitochondria.CACT are concentration dependant,uniport transporters acting in ping-pong mechanism. Synonym is CACT

36. Fatty acid intracellular transport
   Docosa-7,10,13,16,19-All-Cis-Pentaenoyl Coenzyme A [cytoplasm] <-> Docosa-7,10,13,16,19-All-Cis-Pentaenoyl Coenzyme A [peroxisome]
   Note: interaction between peroxisomes and ER (some enzymes on the outer membrane) NJ

37. CO2 peroxisomal transport
   CO2 [cytoplasm] <-> CO2 [peroxisome]

38. Coenzyme A transport, peroxisomal
   CoA [cytoplasm] <-> CoA [peroxisome]

39. Carnitine transport peroxisome to mitochondria
   4,8-Dimethylnonanoyl Carnitine [peroxisome] <-> 4,8-Dimethylnonanoyl Carnitine [mitochondrion]
   Note: mechanism not currently elucidated NJ

40. Fatty acid intracellular transport
   (4Z,7Z,10Z,13Z,16Z)-Docosapentaenoyl Coenzyme A [cytoplasm] <-> (4Z,7Z,10Z,13Z,16Z)-Docosapentaenoyl Coenzyme A [peroxisome]
   Note: interaction between peroxisomes and ER (some enzymes on the outer membrane) NJ

41. Bile acid intracellular transport
   Glycochenodeoxycholate [peroxisome] <-> Glycochenodeoxycholate [cytoplasm]
   Note: unknown mechanism, however bile acids need to be secreted out of the cell NJ

42. Lipid, flip-flop intracellular transport
   3Alpha,7Alpha-Dihydroxy-5Beta-Cholestanate [mitochondrion] <-> 3Alpha,7Alpha-Dihydroxy-5Beta-Cholestanate [peroxisome]
   Evidence: PMID 12840657
   Note: cholesterol precursor, transport by "diffusion" -> actually beleived to be flip-flop mechanism (PMID: 12840657). NJ

43. Ethanol transport via diffusion, glyoxysome
   Ethanol [cytoplasm] <-> Ethanol [peroxisome]

44. FADH2 transport, glyoxysome
   FADH2 [cytoplasm] <-> FADH2 [peroxisome]
   Note: most likely NOT physiological - detailed information about the peroxisomal transporters has not yet been achieved - this transport is most likely dependent on a concomitant energy consuming reaction (human ABC peroxisomal transporters: PEX family - check in future for new research articles describing biochemistry and stoichiometry) NJ

45. FAD transport by free diffusion, glyoxysome
   FAD [cytoplasm] <-> FAD [peroxisome]
   Note: most likely NOT physiological - detailed information about the peroxisomal transporters has not yet been achieved - this transport is most likely dependent on a concomitant energy consuming reaction (human ABC peroxisomal transporters: PEX family - check in future for new research articles describing biochemistry and stoichiometry) NJ

46. Formyl coa transport
   Formyl Coenzyme A [peroxisome] <-> Formyl Coenzyme A [cytoplasm]
   Note: unknown mechanism see Verhoeven 11591435 and clayton 11356171 - added for peroxisomal oxidation of fatty acids NJ

47. Lipid, flip-flop intracellular transport
   Farnesyl Diphosphate [peroxisome] <-> Farnesyl Diphosphate [cytoplasm]
   Evidence: PMID 12840657, 14713247, 12121718
   Note: cholesterol precursor, transport by "diffusion" -> actually beleived to be flip-flop mechanism (PMID: 12840657). See also Krisans (PMID: 14713247, PMID: 12121718) for synthesis of cholesterol pathway (why FRDP needs to be transported between ER and peroxisome) NJ

48. Lipid, flip-flop intracellular transport
   Farnesyl Diphosphate [peroxisome] <-> Farnesyl Diphosphate [endoplasmic_reticulum]
   Evidence: PMID 12840657, 14713247, 12121718
   Note: cholesterol precursor, transport by "diffusion" -> actually beleived to be flip-flop mechanism (PMID: 12840657). See also Krisans (PMID: 14713247, PMID: 12121718) for synthesis of cholesterol pathway (why FRDP needs to be transported between ER and peroxisome) NJ

49. Bile acid intracellular transport
   Glycocholate [peroxisome] <-> Glycocholate [cytoplasm]
   Note: unknown mechanism, however bile acids need to be secreted out of the cell NJ

50. Glyoxylate transport  peroxisomal
   Glyoxylate [cytoplasm] <-> Glyoxylate [peroxisome]

51. Glycolate transport, glyoxysome
   Glycolate [cytoplasm] -> Glycolate [peroxisome]

52. Glycine passive transport to peroxisome
   Glycine [cytoplasm] <-> Glycine [peroxisome]

53. Hydrogen peroxide transport via diffusion, glyoxysome
   Hydrogen Peroxide [cytoplasm] <-> Hydrogen Peroxide [peroxisome]

54. H2O transport  peroxisomal
   H2O [cytoplasm] <-> H2O [peroxisome]

55. Hdd2coa intracellular transport
   Trans-Hexadec-2-Enoyl Coenzyme A [cytoplasm] <-> Trans-Hexadec-2-Enoyl Coenzyme A [peroxisome]
   Note: unknown mechanism NJ

56. Fatty acid intracellular transport
   Hexacosanoyl Coenzyme A [cytoplasm] <-> Hexacosanoyl Coenzyme A [peroxisome]
   Note: interaction between peroxisomes and ER (some enzymes on the outer membrane) NJ

57. Hydroxymethylglutaryl-CoA reversible peroxisomal transport
   Hydroxymethylglutaryl Coenzyme A [cytoplasm] <-> Hydroxymethylglutaryl Coenzyme A [peroxisome]

58. HMR 1104
   Leukotriene B4 [cytoplasm] <-> Leukotriene B4 [peroxisome]

59. HMR 1135
   W-Carboxy Leukotriene B4 [cytoplasm] <-> W-Carboxy Leukotriene B4 [peroxisome]

60. HMR 1242
   20-COOH-10,11-Dihydro-Leukotriene B4 [cytoplasm] <-> 20-COOH-10,11-Dihydro-Leukotriene B4 [peroxisome]

61. HMR 1283
   10,11-Dihydro-12-Epi-Leukotriene B4 [cytoplasm] <-> 10,11-Dihydro-12-Epi-Leukotriene B4 [peroxisome]

62. HMR 1623
   3Alpha,7Alpha,12Alpha-Trihydroxy-5Beta-Cholestanoate [cytoplasm] <-> 3Alpha,7Alpha,12Alpha-Trihydroxy-5Beta-Cholestanoate [peroxisome]

63. Lipid, flip-flop intracellular transport
   3Alpha,7Alpha,12Alpha-Trihydroxy-5Beta-Cholestanoate [mitochondrion] <-> 3Alpha,7Alpha,12Alpha-Trihydroxy-5Beta-Cholestanoate [peroxisome]
   Evidence: PMID 12840657
   Note: cholesterol precursor, transport by "diffusion" -> actually beleived to be flip-flop mechanism (PMID: 12840657). NJ

64. HMR 1701
   3Alpha,7Alpha-Dihydroxy-5Beta-Cholestanoyl Coenzyme A [cytoplasm] <-> 3Alpha,7Alpha-Dihydroxy-5Beta-Cholestanoyl Coenzyme A [peroxisome]

65. HMR 1758
   25(R)Tetrahca Coenzyme A [cytoplasm] -> 25(R)Tetrahca Coenzyme A [peroxisome]

66. HMR 1759
   3,7,24Thca Coenzyme A [cytoplasm] -> 3,7,24Thca Coenzyme A [peroxisome]

67. HMR 3106
   Acetyl Coenzyme A [cytoplasm] <-> Acetyl Coenzyme A [peroxisome]

68. HMR 3478
   Phytanate [cytoplasm] -> Phytanate [peroxisome]

69. HMR 3867
   Formaldehyde [cytoplasm] <-> Formaldehyde [peroxisome]

70. HMR 4790
   L-Alanine [cytoplasm] <-> L-Alanine [peroxisome]
   Genes: 8041

71. HMR_9678
   Hexadecanoate (N-C16:0) [peroxisome] -> Hexadecanoate (N-C16:0) [cytoplasm]

72. HMR_9679
   Acetate [peroxisome] <-> Acetate [cytoplasm]

73. Oxaloacetate transport, glycosomal
   Oxaloacetate [peroxisome] <-> Oxaloacetate [cytoplasm]

74. Hydroxypyruate transport, peroxisomal
   3-Hydroxypyruvate [cytoplasm] <-> 3-Hydroxypyruvate [peroxisome]

75. H transporter, peroxisome
   H+ [cytoplasm] <-> H+ [peroxisome]

76. Hypoxanthine diffusion in peroxisome
   Hypoxanthine [cytoplasm] -> Hypoxanthine [peroxisome]

77. Transport of Hexanoate (N-C6:0), Peroxisome
   Hexanoate (N-C6:0) [peroxisome] <-> Hexanoate (N-C6:0) [cytoplasm]
   Note: No evidence found for such reaction, added for resolving deadend

78. Transport of Hexanoate, Peroxisome
   Hexanoyl Coenzyme A (N-C6:0Coenzyme A) [peroxisome] <-> Hexanoyl Coenzyme A (N-C6:0Coenzyme A) [cytoplasm]

79. Isopentenyl diphosphate transport (peroxisome)
   Isopentenyl Diphosphate [peroxisome] <-> Isopentenyl Diphosphate [cytoplasm]

80. Lactate transport
   (S)-Lactate [peroxisome] -> (S)-Lactate [cytoplasm]
   Note: for regeneration of nad in peroxisomes, for providing nad to the beta oxidation

81. Major Facilitator(MFS) TCDB:2.A.1.13.1
   H+ [peroxisome] + (S)-Lactate [peroxisome] <-> H+ [cytoplasm] + (S)-Lactate [cytoplasm]
   Genes: SLC16A1

82. Fatty acid intracellular transport
   Tetracosanoyl Coenzyme A [cytoplasm] <-> Tetracosanoyl Coenzyme A [peroxisome]
   Note: interaction between peroxisomes and ER (some enzymes on the outer membrane) NJ

83. Transport of L-Pipecolic Acid by Sodium Symport, Intracellular
   L-Pipecolic Acid [cytoplasm] + Sodium [cytoplasm] <-> L-Pipecolic Acid [peroxisome] + Sodium [peroxisome]

84. L-lysine transport, peroxisomal (irreversible)
   L-Lysine [cytoplasm] -> L-Lysine [peroxisome]

85. Transport reaction for malate
   (S)-Malate [peroxisome] <-> (S)-Malate [cytoplasm]
   Note: added during gap-filling, no evidence for such a reaction. only assumed.

86. NADH transporter, peroxisome
   NADH [cytoplasm] -> NADH [peroxisome]
   Note: diffusion - but unidirectional uptake into ER (to avoid loops w/ NAD/NADP) NJ

87. NADPH transport, glyoxysome
   NADPH [cytoplasm] -> NADPH [peroxisome]
   Note: diffusion - unidirectional to avoid NADP/NAD loops w/ free hydrogens NJ

88. NADP transport, glyoxysome
   NADP+ [peroxisome] -> NADP+ [cytoplasm]
   Note: diffusion - unidirectional to avoid NADP/NAD loops w/ potential for free H NJ

89. Nad transport, glycosomal
   NAD+ [cytoplasm] <-> NAD+ [peroxisome]

90. Sodium transport via diffusion (perioxisome)
   Sodium [cytoplasm] <-> Sodium [peroxisome]

91. Ammonia peroxisomal transport
   Ammonium [cytoplasm] <-> Ammonium [peroxisome]

92. Fatty acid intracellular transport
   Cis-15-Tetracosenoyl Coenzyme A [cytoplasm] <-> Cis-15-Tetracosenoyl Coenzyme A [peroxisome]
   Note: interaction between peroxisomes and ER (some enzymes on the outer membrane) NJ

93. Superoxide anion transport via diffusion (peroxisome)
   Superoxide [cytoplasm] <-> Superoxide [peroxisome]

94. O2 transport glycosome
   Oxygen [cytoplasm] <-> Oxygen [peroxisome]

95. Fatty acid intracellular transport
   Octanoyl Coenzyme A (N-C8:0 Coenzyme A) [cytoplasm] <-> Octanoyl Coenzyme A (N-C8:0 Coenzyme A) [peroxisome]
   Note: interaction between peroxisomes and ER (some enzymes on the outer membrane) NJ

96. Fatty acid intracellular transport
   Octadecenoyl Coenzyme A (N-C18:1 Coenzyme A) [cytoplasm] <-> Octadecenoyl Coenzyme A (N-C18:1 Coenzyme A) [peroxisome]
   Note: interaction between peroxisomes and ER (some enzymes on the outer membrane) NJ

97. Oxalate transport out of peroxisome
   Oxalate [peroxisome] -> Oxalate [cytoplasm]

98. Phosphate transporter, peroxisome
   Orthophosphate [cytoplasm] <-> Orthophosphate [peroxisome]

99. Fatty acid intracellular transport
   Palmitoyl Coenzyme A (N-C16:0 Coenzyme A) [cytoplasm] <-> Palmitoyl Coenzyme A (N-C16:0 Coenzyme A) [peroxisome]
   Note: interaction between peroxisomes and ER (some enzymes on the outer membrane) NJ

100. Diphosphate transporter, peroxisome
   Diphosphate [cytoplasm] <-> Diphosphate [peroxisome]

101. Pristanal peroxisomal transport
   Pristanal [peroxisome] <-> Pristanal [cytoplasm]
   Evidence: PMID 11591435
   Note: Mechanism not known, see PMID 11591435 for justification. NJ

102. Prist peroxisomal transport
   Pristanic Acid [peroxisome] <-> Pristanic Acid [cytoplasm]
   Evidence: PMID 11591435
   Note: Mechanism not known, see PMID 11591435 for justification. NJ

103. Neurotransmitter:Sodium Symporter (NSS) TCDB:2.A.22.3.3
   Taurine [cytoplasm] -> Taurine [peroxisome]
   Genes: SLC6A6

104. MCT 1 Transport reaction
   (R)-Mevalonate [cytoplasm] <-> (R)-Mevalonate [peroxisome]
   Genes: SLC16A1

105. Postulated transport reaction
   Choloyl Coenzyme A [peroxisome] <-> Choloyl Coenzyme A [cytoplasm]

106. Postulated transport reaction
   ATP [endoplasmic_reticulum] + 3Alpha,7Alpha-Dihydroxy-5Beta-Cholestanoyl Coenzyme A [endoplasmic_reticulum] + H2O [endoplasmic_reticulum] -> ADP [endoplasmic_reticulum] + 3Alpha,7Alpha-Dihydroxy-5Beta-Cholestanoyl Coenzyme A [peroxisome] + H+ [endoplasmic_reticulum] + Orthophosphate [endoplasmic_reticulum]

107. Postulated transport reaction
   ATP [endoplasmic_reticulum] + (25R)-3Alpha,7Alpha,12Alpha-Trihydroxy-5Beta-Cholestan-26-Oyl Coenzyme A [endoplasmic_reticulum] + H2O [endoplasmic_reticulum] -> ADP [endoplasmic_reticulum] + (25R)-3Alpha,7Alpha,12Alpha-Trihydroxy-5Beta-Cholestan-26-Oyl Coenzyme A [peroxisome] + H+ [endoplasmic_reticulum] + Orthophosphate [endoplasmic_reticulum]

108. Postulated transport reaction
   Chenodeoxycholoyl Coenzyme A [peroxisome] <-> Chenodeoxycholoyl Coenzyme A [cytoplasm]

109. Postulated transport reaction
   Propanoyl Coenzyme A [cytoplasm] <-> Propanoyl Coenzyme A [peroxisome]

110. Free diffusion
   Dihydroxyacetone Phosphate [cytoplasm] <-> Dihydroxyacetone Phosphate [peroxisome]

111. r1429
   Glycerol 3-Phosphate [cytoplasm] <-> Glycerol 3-Phosphate [peroxisome]

112. ATP-binding Cassette (ABC) TCDB:3.A.1.203.1
   ATP [cytoplasm] + H2O [cytoplasm] + 3Alpha,7Alpha,12Alpha-Trihydroxy-5Beta-Cholestanoate [cytoplasm] -> ADP [cytoplasm] + H+ [cytoplasm] + Orthophosphate [cytoplasm] + 3Alpha,7Alpha,12Alpha-Trihydroxy-5Beta-Cholestanoate [peroxisome]
   Genes: ABCD3

113. ATP-binding Cassette (ABC) TCDB:3.A.1.203.1
   ATP [cytoplasm] + 3Alpha,7Alpha-Dihydroxy-5Beta-Cholestanate [cytoplasm] + H2O [cytoplasm] -> ADP [cytoplasm] + 3Alpha,7Alpha-Dihydroxy-5Beta-Cholestanate [peroxisome] + H+ [cytoplasm] + Orthophosphate [cytoplasm]
   Genes: ABCD3

114. Sarcosine transport (peroxisomal)
   Sarcosine [cytoplasm] -> Sarcosine [peroxisome]

115. Transport of phytanoylcoa from cytosol to peroxisomes.
   ATP [cytoplasm] + H2O [cytoplasm] + Phytanoyl Coenzyme A [cytoplasm] -> ADP [cytoplasm] + H+ [cytoplasm] + Phytanoyl Coenzyme A [peroxisome] + Orthophosphate [cytoplasm]
   Genes: ABCD3
   Note: already present in recon 1 but without coupled atp hydrolysis

116. Sterol carrier protein 2
   Phytanoyl Coenzyme A [cytoplasm] <-> Phytanoyl Coenzyme A [peroxisome]
   Genes: SCP2
   Note: intracellular transport, mechanism details not presently known NJ

117. Sterol carrier protein 2
   4,8 Dimethylnonanoyl Coenzyme A [cytoplasm] <-> 4,8 Dimethylnonanoyl Coenzyme A [peroxisome]
   Genes: SCP2
   Note: intracellular transport, mechanism details not presently known NJ

118. L-serine transport, peroxisomal
   L-Serine [cytoplasm] <-> L-Serine [peroxisome]

119. Fatty acid intracellular transport
   Stearoyl Coenzyme A (N-C18:0 Coenzyme A) [cytoplasm] <-> Stearoyl Coenzyme A (N-C18:0 Coenzyme A) [peroxisome]
   Note: interaction between peroxisomes and ER (some enzymes on the outer membrane) NJ

120. Succinate transporter, peroxisome
   Succinate [cytoplasm] <-> Succinate [peroxisome]
   Note: unknown mechanism NJ

121. Bile acid intracellular transport
   Taurocholic acid [peroxisome] <-> Taurocholic acid [cytoplasm]
   Note: unknown mechanism, however bile acids need to be secreted out of the cell NJ

122. Bile acid intracellular transport
   Taurochenodeoxycholate [peroxisome] <-> Taurochenodeoxycholate [cytoplasm]
   Note: unknown mechanism, however bile acids need to be secreted out of the cell NJ

123. Fatty acid intracellular transport
   Tetracosa-6,9,12,15,18,21-All-Cis-Hexaenoyl Coenzyme A [cytoplasm] <-> Tetracosa-6,9,12,15,18,21-All-Cis-Hexaenoyl Coenzyme A [peroxisome]
   Note: interaction between peroxisomes and ER (some enzymes on the outer membrane) NJ

124. Fatty acid intracellular transport
   (9Z,12Z,15Z,18Z,21Z)-Tetracosapentaenoyl Coenzyme A [cytoplasm] <-> (9Z,12Z,15Z,18Z,21Z)-Tetracosapentaenoyl Coenzyme A [peroxisome]
   Note: interaction between peroxisomes and ER (some enzymes on the outer membrane) NJ

125. Fatty acid intracellular transport
   Tetracosa-6,9,12,15,18-All-Cis-Pentaenoyl Coenzyme A [cytoplasm] <-> Tetracosa-6,9,12,15,18-All-Cis-Pentaenoyl Coenzyme A [peroxisome]
   Note: interaction between peroxisomes and ER (some enzymes on the outer membrane) NJ

126. Fatty acid intracellular transport
   (9Z,12Z,15Z,18Z)-Tetracosatetraenoyl Coenzyme A [cytoplasm] <-> (9Z,12Z,15Z,18Z)-Tetracosatetraenoyl Coenzyme A [peroxisome]
   Note: interaction between peroxisomes and ER (some enzymes on the outer membrane) NJ

127. 2,3,4,5-Tetrahydropyridine-2-carboxylate transport, peroxisomal
   1-Piperideine-6-Carboxylate [cytoplasm] <-> 1-Piperideine-6-Carboxylate [peroxisome]

128. Fatty acid intracellular transport
   Eicosa-5,8,11,14,17-All-Cis-Pentaenoyl Coenzyme A [cytoplasm] <-> Eicosa-5,8,11,14,17-All-Cis-Pentaenoyl Coenzyme A [peroxisome]
   Note: interaction between peroxisomes and ER (some enzymes on the outer membrane) NJ

129. Urate export from peroxisome
   Urate [peroxisome] -> Urate [cytoplasm]

130. Xanthine diffusion in peroxisome
   Xanthine [cytoplasm] -> Xanthine [peroxisome]

131. Transport of Bytyrylcarnitine from Peroxisomes
   Butyryl Carnitine [peroxisome] <-> Butyryl Carnitine [cytoplasm]
   Genes: SLC25A20
   Note: should be noted that shortchain acylcarnitines are freely permeable accross membrane

132. Esterification of Butyrylcoa to Butyrylcarnitine for Transport
   Butanoyl Coenzyme A + L-Carnitine <-> Butyryl Carnitine + CoA  (peroxisome)
   Genes: CROT
   Note: crot shows activity for C6 to C10 fatty acylcoa, however some amont of activity for short chain fattyacylcoa also. The exit from peroxisomes can also be at the hexanoylcoa stage which is more frequently observed.however some levels of activity is also seen at the bytyrylcoa stage.

133. Esterification of Of Hexanoylcoa for Transport into Cytosol
   L-Carnitine + Hexanoyl Coenzyme A (N-C6:0Coenzyme A) <-> Hexanoyl Carnitine + CoA  (peroxisome)
   Genes: CROT

134. Transport of Hexanoylcarnitine into Cytosol
   Hexanoyl Carnitine [peroxisome] <-> Hexanoyl Carnitine [cytoplasm]
   Genes: SLC25A20
   Note: short and medium chain acylcarnitines are also freely permeable accros the membrane.

135. Carnitine-propcarnitine carrier, peroxisomal
   L-Carnitine [cytoplasm] + O-Propanoylcarnitine [peroxisome] -> L-Carnitine [peroxisome] + O-Propanoylcarnitine [cytoplasm]
   Note: copied from NCD's CRNCARtp NJ

136. CRNrtx
   L-Carnitine [cytoplasm] <-> L-Carnitine [peroxisome]
   Note: added during gap filling.

137. Facilitated diffusion
   L-Carnitine [cytoplasm] + L-Palmitoylcarnitine [peroxisome] <-> L-Carnitine [peroxisome] + L-Palmitoylcarnitine [cytoplasm]

138. Facilitated diffusion
   Malonyl-Carnitin [cytoplasm] + L-Carnitine [peroxisome] -> Malonyl-Carnitin [peroxisome] + L-Carnitine [cytoplasm]

139. COT Facilitated diffusion
   Octanoyl Carnitine [peroxisome] + L-Carnitine [cytoplasm] -> Octanoyl Carnitine [cytoplasm] + L-Carnitine [peroxisome]
   Genes: CROT

140. Facilitated diffusion
   L-Carnitine [cytoplasm] + Linoleyl Carnitine [peroxisome] -> L-Carnitine [peroxisome] + Linoleyl Carnitine [cytoplasm]

141. Facilitated diffusion
   C20:4 Carnitine [endoplasmic_reticulum] + L-Carnitine [cytoplasm] <-> C20:4 Carnitine [cytoplasm] + L-Carnitine [endoplasmic_reticulum]

142. HMR 9179
   D-Ornithine [cytoplasm] <-> D-Ornithine [peroxisome]

143. Transport of Ornithine, Peroxisomal
   H+ [cytoplasm] + D-Ornithine [peroxisome] <-> H+ [peroxisome] + D-Ornithine [cytoplasm]
   Note: Two isoforms of the human ornithine carrier, ORC1 and ORC2, have been identified by overexpression of the proteins in bacteria and by study of the transport properties of the purified proteins reconstituted into liposomes. Both transport L-isomers of ornithine, lysine, arginine, and citrulline by exchange and by unidirectional mechanisms, and they are inactivated by the same inhibitors. ORC2 has a broader specificity than ORC1, and L- and D-histidine, L-homoarginine, and D-isomers of ornithine, lysine, and ornithine are all substrates. Both proteins are expressed in a wide range of human tissu

144. Transport of pristanoylcoa from cytosol to peroxisomes.
   ATP [cytoplasm] + H2O [cytoplasm] + Pristanoyl Coenzyme A [cytoplasm] -> ADP [cytoplasm] + H+ [cytoplasm] + Orthophosphate [cytoplasm] + Pristanoyl Coenzyme A [peroxisome]
   Genes: ABCD3

145. Pristcoa peroxisomal transport
   Pristanoyl Coenzyme A [peroxisome] <-> Pristanoyl Coenzyme A [cytoplasm]
   Evidence: PMID 11591435
   Note: Mechanism not known, see PMID 11591435 for justification. NJ